KBase model GCF_000300295.4: Reactions with no subsystem (part 2 of 2)
Organism: Piscirickettsia salmonis LF-89 = ATCC VR-1361
196 reactions and 151 genes.

reaction | equation | compartment | EC | gene rule | PMID
rxn05369_c0: 8-methyl-3-hydroxy-decanoyl-ACP hydro-lyase | 8-methyl-3-hydroxy-decanoyl-ACP -> H2O + 8-methyl-trans-dec-2-enoyl-ACP | cytosol | 4.2.1.0 | - | -
rxn05435_c0: 8-methyl-trans-dec-2-enoyl-ACP:NAD+ oxidoreductase (A-specific) | NADH + H+ + 8-methyl-trans-dec-2-enoyl-ACP -> NAD + 8-methyl-decanoyl-ACP | cytosol | 1.3.1.0 | PSLF89_RS33605 | -
rxn05371_c0: 8-methyl-decanoyl-ACP:malonyl-[acyl-carrier-protein] C-acyltransferase (decarboxylating) | Malonyl-acyl-carrierprotein- + 8-methyl-decanoyl-ACP -> CO2 + ACP + 10-methyl-3-oxo-dodecanoyl-ACP | cytosol | 2.3.1.0 | PSLF89_RS29865 and PSLF89_RS29845 | -
rxn05372_c0: 10-methyl-3-oxo-dodecanoyl-ACP:NADP+ oxidoreductase | NADPH + H+ + 10-methyl-3-oxo-dodecanoyl-ACP <-> NADP + 10-methyl-3-hydroxy-dodecanoyl-ACP | cytosol | 1.1.1.0 | PSLF89_RS32380 and PSLF89_RS29855 and PSLF89_RS32365 | -
rxn05373_c0: 10-methyl-3-hydroxy-dodecanoyl-ACP hydro-lyase | 10-methyl-3-hydroxy-dodecanoyl-ACP -> H2O + 10-methyl-trans-dodec-2-enoyl-ACP | cytosol | 4.2.1.0 | - | -
rxn05436_c0: 10-methyl-trans-dodec-2-enoyl-ACP:NAD+ oxidoreductase (A-specific) | NADH + H+ + 10-methyl-trans-dodec-2-enoyl-ACP -> NAD + 10-methyl-dodecanoyl-ACP | cytosol | 1.3.1.0 | PSLF89_RS33605 | -
rxn05375_c0: 10-methyl-dodecanoyl-ACP:malonyl-[acyl-carrier-protein] C-acyltransferase (decarboxylating) | Malonyl-acyl-carrierprotein- + 10-methyl-dodecanoyl-ACP -> CO2 + ACP + 12-methyl-3-oxo-tetra-decanoyl-ACP | cytosol | 2.3.1.0 | PSLF89_RS29865 and PSLF89_RS29845 | -
rxn05376_c0: 12-methyl-3-oxo-tetra-decanoyl-ACP:NADP+ oxidoreductase | NADPH + H+ + 12-methyl-3-oxo-tetra-decanoyl-ACP <-> NADP + 12-methyl-3-hydroxy-tetra-decanoyl-ACP | cytosol | 1.1.1.0 | PSLF89_RS32380 and PSLF89_RS29855 and PSLF89_RS32365 | -
rxn05377_c0: 12-methyl-3-hydroxy-tetra-decanoyl-ACP hydro-lyase | 12-methyl-3-hydroxy-tetra-decanoyl-ACP -> H2O + 12-methyl-trans-tetra-dec-2-enoyl-ACP | cytosol | 4.2.1.0 | - | -
rxn05437_c0: 12-methyl-trans-tetra-dec-2-enoyl-ACP:NAD+ oxidoreductase (A-specific) | NADH + H+ + 12-methyl-trans-tetra-dec-2-enoyl-ACP -> NAD + 12-methyl-tetra-decanoyl-ACP | cytosol | 1.3.1.0 | PSLF89_RS33605 | -
rxn05379_c0: 12-methyl-tetra-decanoyl-ACP:malonyl-[acyl-carrier-protein] C-acyltransferase (decarboxylating) | Malonyl-acyl-carrierprotein- + 12-methyl-tetra-decanoyl-ACP -> CO2 + ACP + 14-methyl-3-oxo-hexa-decanoyl-ACP | cytosol | 2.3.1.0 | PSLF89_RS29865 and PSLF89_RS29845 | -
rxn05380_c0: 14-methyl-3-oxo-hexa-decanoyl-ACP:NADP+ oxidoreductase | NADPH + H+ + 14-methyl-3-oxo-hexa-decanoyl-ACP <-> NADP + 14-methyl-3-hydroxy-hexa-decanoyl-ACP | cytosol | 1.1.1.0 | PSLF89_RS32380 and PSLF89_RS29855 and PSLF89_RS32365 | -
rxn05381_c0: 14-methyl-3-hydroxy-hexa-decanoyl-ACP hydro-lyase | 14-methyl-3-hydroxy-hexa-decanoyl-ACP -> H2O + 14-methyl-trans-hexa-dec-2-enoyl-ACP | cytosol | 4.2.1.0 | - | -
rxn05438_c0: 14-methyl-trans-hexa-dec-2-enoyl-ACP:NAD+ oxidoreductase (A-specific) | NADH + H+ + 14-methyl-trans-hexa-dec-2-enoyl-ACP -> NAD + 14-methyl-hexa-decanoyl-ACP | cytosol | 1.3.1.0 | PSLF89_RS33605 | -
rxn10297_c0: isohexadecanoyl-lipoteichoic acid synthesis (n=24), linked, unsubstituted | 24 CDPglycerol + Diglucosyl-1,2 diisohexadecanoylglycerol <-> 24 CMP + 24 H+ + Isohexadecanoyllipoteichoic acid (n=24), linked, unsubstituted | cytosol | 2.7.8.12 | PSLF89_RS07090 | -
rxn00973_c0: citrate hydroxymutase | Citrate <-> Isocitrate | cytosol | 4.2.1.3 | PSLF89_RS30870 | -
rxn13783_c0: DNA replication | -> DNA replication | cytosol | - | PSLF89_RS22630 and PSLF89_RS21515 and PSLF89_RS23210 and PSLF89_RS33765 and PSLF89_RS20760 and PSLF89_RS20755 and PSLF89_RS29040 and PSLF89_RS30535 and PSLF89_RS19290 and PSLF89_RS33775 and PSLF89_RS27905 and PSLF89_RS33780 and PSLF89_RS22130 and PSLF89_RS31780 and PSLF89_RS10540 and PSLF89_RS23945 and PSLF89_RS26075 and PSLF89_RS33465 | -
rxn12008_c0: rxn12008 | Isopentenyldiphosphate + all-trans-Heptaprenyl diphosphate -> PPi + H+ + Farnesylfarnesylgeraniol | cytosol | 2.5.1.- | PSLF89_RS19885 | -
rxn12637_c0: aminopeptidase | H2O + gly-asp-L <-> Glycine + L-Aspartate | cytosol | 3.4.13.18 | PSLF89_RS21400 or PSLF89_RS23695 or PSLF89_RS19625 or (PSLF89_RS21780 and PSLF89_RS25725) | -
rxn12846_c0: Gly-Phe aminopeptidase | H2O + Gly-Phe <-> Glycine + L-Phenylalanine | cytosol | 3.4.11.2 | PSLF89_RS21400 or PSLF89_RS23695 or PSLF89_RS19625 or (PSLF89_RS25725 and PSLF89_RS21780) | -
rxn12641_c0: aminopeptidase | H2O + L-alanylglycine <-> Glycine + L-Alanine | cytosol | 3.4.13.18 | PSLF89_RS21400 or PSLF89_RS23695 or PSLF89_RS19625 or (PSLF89_RS25725 and PSLF89_RS21780) | -
rxn12847_c0: Gly-Try aminopeptidase | H2O + Gly-Tyr <-> Glycine + L-Tyrosine | cytosol | 3.4.11.2 | PSLF89_RS21400 or PSLF89_RS23695 or PSLF89_RS19625 or (PSLF89_RS25725 and PSLF89_RS21780) | -
rxn12646_c0: aminopeptidase | H2O + Gly-Gln <-> Glycine + L-Glutamine | cytosol | 3.4.13.18 | PSLF89_RS21400 or PSLF89_RS23695 or PSLF89_RS19625 or (PSLF89_RS25725 and PSLF89_RS21780) | -
rxn12844_c0: Gly-Cys aminopeptidase | H2O + Gly-Cys <-> Glycine + L-Cysteine | cytosol | 3.4.11.2 | PSLF89_RS21400 or PSLF89_RS23695 or PSLF89_RS19625 or (PSLF89_RS21780 and PSLF89_RS25725) | -
rxn12634_c0: methionyl aminopeptidase | H2O + gly-glu-L <-> L-Glutamate + Glycine | cytosol | - | PSLF89_RS21400 or PSLF89_RS23695 or PSLF89_RS19625 or (PSLF89_RS21780 and PSLF89_RS25725) | -
rxn01210_c0: 10-Formyltetrahydrofolate:L-glutamate ligase (ADP-forming) | ATP + L-Glutamate + 10-Formyltetrahydrofolate -> ADP + Phosphate + H+ + 10-Formyl-THF-L-glutamate | cytosol | 6.3.2.12, 6.3.2.17 | PSLF89_RS24600 | -
rxn12640_c0: methionyl aminopeptidase | H2O + ala-L-glu-L <-> L-Glutamate + L-Alanine | cytosol | - | PSLF89_RS21400 or PSLF89_RS23695 or PSLF89_RS19625 or (PSLF89_RS21780 and PSLF89_RS25725) | -
rxn02339_c0: 4-Hydroxy-L-glutamate:2-oxoglutarate aminotransferase | 2-Oxoglutarate + 4-Hydroxy-L-glutamate <-> L-Glutamate + 4-Hydroxy-2-oxoglutarate | cytosol | 2.6.1.23 | PSLF89_RS26940 | -
rxn02792_c0: gamma-glutamyltranspeptidase family protein | L-Glutamate + H+ + L-3-Cyanoalanine -> H2O + CO2 + gamma-Glutamyl-3-aminopropiononitrile | cytosol | 2.3.2.2 | PSLF89_RS24620 | -
rxn12644_c0: methionyl aminopeptidase | H2O + ala-L-Thr-L <-> L-Alanine + L-Threonine | cytosol | - | PSLF89_RS21400 or PSLF89_RS23695 or PSLF89_RS19625 or (PSLF89_RS25725 and PSLF89_RS21780) | -
rxn12639_c0: aminopeptidase | H2O + Ala-Gln <-> L-Alanine + L-Glutamine | cytosol | 3.4.13.18 | PSLF89_RS21400 or PSLF89_RS23695 or PSLF89_RS19625 or (PSLF89_RS25725 and PSLF89_RS21780) | -
rxn12633_c0: aminopeptidase | H2O + ala-L-asp-L <-> L-Alanine + L-Aspartate | cytosol | 3.4.13.18 | PSLF89_RS21400 or PSLF89_RS23695 or PSLF89_RS19625 or (PSLF89_RS21780 and PSLF89_RS25725) | -
rxn12642_c0: aminopeptidase | H2O + Ala-His <-> L-Alanine + L-Histidine | cytosol | 3.4.13.18 | PSLF89_RS21400 or PSLF89_RS23695 or PSLF89_RS19625 or (PSLF89_RS21780 and PSLF89_RS25725) | -
rxn12636_c0: methionyl aminopeptidase | H2O + H+ + met-L-ala-L <-> L-Alanine + L-Methionine | cytosol | - | PSLF89_RS21400 or PSLF89_RS23695 or PSLF89_RS19625 or (PSLF89_RS21780 and PSLF89_RS25725) | -
rxn12635_c0: aminopeptidase | H2O + Gly-Met <-> Glycine + L-Methionine | cytosol | 3.4.13.18 | PSLF89_RS21400 or PSLF89_RS23695 or PSLF89_RS19625 or (PSLF89_RS25725 and PSLF89_RS21780) | -
rxn12845_c0: Gly-Leu aminopeptidase | H2O + Gly-Leu <-> Glycine + L-Leucine | cytosol | 3.4.11.2 | PSLF89_RS21400 or PSLF89_RS23695 or PSLF89_RS19625 or (PSLF89_RS21780 and PSLF89_RS25725) | -
rxn12645_c0: methionyl aminopeptidase | H2O + gly-asn-L <-> Glycine + L-Asparagine | cytosol | - | PSLF89_RS21400 or PSLF89_RS23695 or PSLF89_RS19625 or (PSLF89_RS25725 and PSLF89_RS21780) | -
rxn04989_c0: L-phenylalanine,tetrahydrobiopterin:oxygen oxidoreductase(4-hydroxylating) | O2 + L-Phenylalanine + Tetrahydrobiopterin -> L-Tyrosine + 4a-Hydroxytetrahydrobiopterin | cytosol | 1.14.16.1 | PSLF89_RS32690 and PSLF89_RS09985 | -
rxn10060_c0: NAD kinase (dTTP) | NAD + TTP <-> NADP + H+ + dTDP | cytosol | 2.7.1.23 | PSLF89_RS32255 | -
rxn12638_c0: methionyl aminopeptidase | H2O + gly-pro-L -> Glycine + L-Proline | cytosol | - | PSLF89_RS21400 or PSLF89_RS23695 or PSLF89_RS19625 or (PSLF89_RS25725 and PSLF89_RS21780) | -
rxn02268_c0: (S)-2-methylbutanoyl-CoA:oxygen 2,3-oxidoreductase | O2 + 2 2-Methylbutyryl-CoA <-> 2 H2O + 2 Tiglyl-CoA | cytosol | 1.3.99.2 | PSLF89_RS26975 | -
rxn05248_c0: FACOAL150(anteiso) | ATP + CoA + fa4 -> PPi + AMP + fa4coa | cytosol | 6.2.1.3 | PSLF89_RS09030 and PSLF89_RS23385 | -
rxn05229_c0: NCAIR synthetase and NCAIR mutase | ATP + H2CO3 + AIR -> ADP + Phosphate + H+ + 5'-Phosphoribosyl-4-carboxy-5-aminoimidazole | cytosol | - | PSLF89_RS04685 and PSLF89_RS04715 | -
rxn05450_c0: 14-methyl-trans-pentadec-2-enoyl-ACP:NAD+ oxidoreductase (A-specific) | NADH + H+ + 14-methyl-trans-pentadec-2-enoyl-ACP -> NAD + 14-methyl-pentadecanoyl-ACP | cytosol | 1.3.1.0 | PSLF89_RS33605 | -
rxn09997_c0: 4-amino-5-hydroxymethyl-2-methylpyrimidine synthetase | H2O + AIR <-> 0.5 O2 + Phosphate + H+ + Glycolaldehyde + Toxopyrimidine | cytosol | - | PSLF89_RS32720 | -
rxn10292_c0: isoheptadecanoyl-lipoteichoic acid synthesis (n=24), linked, unsubstituted | 24 CDPglycerol + Diglucosyl-1,2 diisoheptadecanoylglycerol <-> 24 CMP + 24 H+ + Isoheptadecanoyllipoteichoic acid (n=24), linked, unsubstituted | cytosol | 2.7.8.12 | PSLF89_RS07090 | -
rxn06673_c0: Acetyl-CoA:carbon-dioxide ligase (ADP-forming) | Acetyl-CoA + Carboxybiotin-carboxyl-carrier protein -> Malonyl-CoA + Holo-[carboxylase] | cytosol | 6.4.1.2 | PSLF89_RS24595 and PSLF89_RS21520 | -
rxn05448_c0: 10-methyl-trans-undec-2-enoyl-ACP:NAD+ oxidoreductase (A-specific) | NADH + H+ + 10-methyl-trans-undec-2-enoyl-ACP -> NAD + 10-methyl-undecanoyl-ACP | cytosol | 1.3.1.0 | PSLF89_RS33605 | -
rxn05425_c0: 10-methyl-undecanoyl-ACP:malonyl-[acyl-carrier-protein] C-acyltransferase (decarboxylating) | Malonyl-acyl-carrierprotein- + 10-methyl-undecanoyl-ACP -> CO2 + ACP + 12-methyl-3-oxo-tridecanoyl-ACP | cytosol | 2.3.1.0 | PSLF89_RS29865 and PSLF89_RS29845 | -
rxn05426_c0: 12-methyl-3-oxo-tridecanoyl-ACP:NADP+ oxidoreductase | NADPH + H+ + 12-methyl-3-oxo-tridecanoyl-ACP <-> NADP + 12-methyl-3-hydroxy-tridecanoyl-ACP | cytosol | 1.1.1.0 | PSLF89_RS32380 and PSLF89_RS29855 and PSLF89_RS32365 | -
rxn05446_c0: 6-methyl-trans-hept-2-enoyl-ACP:NAD+ oxidoreductase (A-specific) | NADH + H+ + 6-methyl-trans-hept-2-enoyl-ACP -> NAD + 6-methyl-heptanoyl-ACP | cytosol | 1.3.1.0 | PSLF89_RS33605 | -
rxn05417_c0: 6-methyl-heptanoyl-ACP:malonyl-[acyl-carrier-protein] C-acyltransferase (decarboxylating) | Malonyl-acyl-carrierprotein- + 6-methyl-heptanoyl-ACP -> CO2 + ACP + 8-methyl-3-oxo-nonanoyl-ACP | cytosol | 2.3.1.0 | PSLF89_RS29865 and PSLF89_RS29845 | -
rxn05418_c0: 8-methyl-3-oxo-nonanoyl-ACP:NADP+ oxidoreductase | NADPH + H+ + 8-methyl-3-oxo-nonanoyl-ACP <-> NADP + 8-methyl-3-hydroxy-nonanoyl-ACP | cytosol | 1.1.1.0 | PSLF89_RS32380 and PSLF89_RS29855 and PSLF89_RS32365 | -
rxn10291_c0: stearoyl-lipoteichoic acid synthesis (n=24), linked, unsubstituted | 24 CDPglycerol + Diglucosyl-1,2 distearoylglycerol <-> 24 CMP + 24 H+ + Stearoyllipoteichoic acid (n=24), linked, unsubstituted | cytosol | 2.7.8.12 | PSLF89_RS07090 | -
rxn09562_c0: guanylate kinase (GMP:dATP) | H+ + dATP + GMP <-> GDP + dADP | cytosol | - | PSLF89_RS28805 | -
rxn13784_c0: RNA transcription | -> RNA transcription | cytosol | - | PSLF89_RS32110 and PSLF89_RS24880 and PSLF89_RS30230 and PSLF89_RS32480 and PSLF89_RS22625 and PSLF89_RS32115 and PSLF89_RS27635 | -
rxn12643_c0: aminopeptidase | H2O + Ala-Leu -> L-Alanine + L-Leucine | cytosol | 3.4.13.18 | PSLF89_RS21400 or PSLF89_RS23695 or PSLF89_RS19625 or (PSLF89_RS25725 and PSLF89_RS21780) | -
rxn10294_c0: isotetradecanoyl-lipoteichoic acid synthesis (n=24), linked, unsubstituted | 24 CDPglycerol + Diglucosyl-1,2 diisotetradecanoylglycerol <-> 24 CMP + 24 H+ + Isotetradecanoyllipoteichoic acid (n=24), linked, unsubstituted | cytosol | 2.7.8.12 | PSLF89_RS07090 | -
rxn05251_c0: FACOAL170(anteiso) | ATP + CoA + fa12 -> PPi + AMP + fa12coa | cytosol | 6.2.1.3 | PSLF89_RS09030 and PSLF89_RS23385 | -
rxn13782_c0: Protein biosynthesis | -> Protein biosynthesis | cytosol | - | PSLF89_RS32070 and PSLF89_RS32100 and PSLF89_RS33105 and PSLF89_RS24870 and PSLF89_RS32010 and PSLF89_RS32040 and PSLF89_RS20035 and PSLF89_RS32130 and PSLF89_RS29175 and PSLF89_RS32020 and PSLF89_RS29875 and PSLF89_RS32030 and PSLF89_RS22935 and PSLF89_RS31950 and PSLF89_RS31995 and PSLF89_RS32025 and PSLF89_RS27805 and PSLF89_RS32075 and PSLF89_RS24655 and PSLF89_RS32795 and PSLF89_RS32125 and PSLF89_RS20045 and PSLF89_RS31990 and PSLF89_RS32045 and PSLF89_RS27815 and PSLF89_RS32790 and PSLF89_RS19895 and PSLF89_RS20800 and PSLF89_RS21305 and PSLF89_RS32035 and PSLF89_RS20540 and PSLF89_RS31875 and PSLF89_RS31965 and PSLF89_RS21405 and PSLF89_RS20225 and PSLF89_RS24885 and PSLF89_RS31975 and PSLF89_RS32080 and PSLF89_RS31985 and PSLF89_RS32060 and PSLF89_RS20205 and PSLF89_RS32065 and PSLF89_RS32050 and PSLF89_RS32655 and PSLF89_RS31790 and PSLF89_RS32120 and PSLF89_RS33375 and PSLF89_RS22640 and PSLF89_RS31960 and PSLF89_RS33380 and PSLF89_RS21310 and PSLF89_RS32055 and PSLF89_RS23030 and PSLF89_RS32460 and PSLF89_RS32085 and PSLF89_RS23685 and PSLF89_RS23755 and PSLF89_RS19850 and PSLF89_RS26490 and PSLF89_RS27810 and PSLF89_RS32105 and PSLF89_RS00125 and PSLF89_RS21525 and PSLF89_RS20020 and PSLF89_RS31970 and PSLF89_RS31850 and PSLF89_RS32000 and PSLF89_RS26060 and PSLF89_RS20040 and PSLF89_RS19890 and PSLF89_RS20030 and PSLF89_RS32015 and PSLF89_RS32005 and PSLF89_RS19845 and PSLF89_RS21315 and PSLF89_RS33445 | -
rxn00137_c0: Adenosine 3',5'-bisphosphate 3'-phosphohydrolase | H2O + Adenosine 3-5-bisphosphate -> Phosphate + AMP | cytosol | 3.1.3.7 | PSLF89_RS31660 | -
rxn00547_c0: ATP:D-fructose 6-phosphotransferase | ATP + D-Fructose <-> ADP + H+ + D-fructose-6-phosphate | cytosol | 2.7.1.1, 2.7.1.4 | PSLF89_RS28675 | -
rxn00559_c0: D-mannose-6-phosphate aldose-ketose-isomerase | D-mannose-6-phosphate <-> D-fructose-6-phosphate | cytosol | 5.3.1.8 | PSLF89_RS07660 | -
rxn00558_c0: D-glucose-6-phosphate aldose-ketose-isomerase | D-glucose-6-phosphate <-> D-fructose-6-phosphate | cytosol | 5.3.1.9 | PSLF89_RS21030 | -
rxn05460_c0: 3-Oxooctodecanoyl-ACP:malonyl-[acyl-carrier-protein] C-acyltransferase (decarboxylating) | hexadecanoyl-acp + Malonyl-acyl-carrierprotein- -> CO2 + ACP + 3-Oxooctodecanoyl-ACP | cytosol | 2.3.1.0 | PSLF89_RS29865 and PSLF89_RS29845 | -
rxn05461_c0: 3-Hydroxyoctodecanoyl-ACP:NADP+ oxidoreductase | NADPH + H+ + 3-Oxooctodecanoyl-ACP <-> NADP + 3-Hydroxyoctodecanoyl-ACP | cytosol | 1.1.1.0 | PSLF89_RS32380 and PSLF89_RS29855 and PSLF89_RS32365 | -
rxn04132_c0: rxn04132 | H2O + 5-Hydroxyisourate -> CO2 + H+ + (R)-Allantoin | cytosol | - | - | -
rxn10296_c0: anteisopentadecanoyl-lipoteichoic acid synthesis (n=24), linked, unsubstituted | 24 CDPglycerol + Diglucosyl-1,2 dianteisopentadecanoylglycerol <-> 24 CMP + 24 H+ + Anteisopentadecanoyllipoteichoic acid (n=24), linked, unsubstituted | cytosol | 2.7.8.12 | PSLF89_RS07090 | -
rxn10293_c0: anteisoheptadecanoyl-lipoteichoic acid synthesis (n=24), linked, unsubstituted | 24 CDPglycerol + Diglucosyl-1,2 dianteisoheptadecanoylglycerol <-> 24 CMP + 24 H+ + Anteisoheptadecanoyllipoteichoic acid (n=24), linked, unsubstituted | cytosol | 2.7.8.12 | PSLF89_RS07090 | -
rxn05247_c0: FACOAL140(ISO) | ATP + CoA + fa1 -> PPi + AMP + fa1coa | cytosol | 6.2.1.3 | PSLF89_RS09030 and PSLF89_RS23385 | -
rxn05445_c0: 4-methyl-trans-pent-2-enoyl-ACP:NAD+ oxidoreductase (A-specific) | NADH + H+ + 4-methyl-trans-pent-2-enoyl-ACP -> NAD + 4-methyl-pentanoyl-ACP | cytosol | 1.3.1.0 | PSLF89_RS33605 | -
rxn05413_c0: 4-methyl-pentanoyl-ACP:malonyl-[acyl-carrier-protein] C-acyltransferase (decarboxylating) | Malonyl-acyl-carrierprotein- + 4-methyl-pentanoyl-ACP -> CO2 + ACP + 6-methyl-3-oxo-heptanoyl-ACP | cytosol | 2.3.1.0 | PSLF89_RS29865 and PSLF89_RS29845 | -
rxn05414_c0: 6-methyl-3-oxo-heptanoyl-ACP:NADP+ oxidoreductase | NADPH + H+ + 6-methyl-3-oxo-heptanoyl-ACP <-> NADP + 6-methyl-3-hydroxy-heptanoyl-ACP | cytosol | 1.1.1.0 | PSLF89_RS32380 and PSLF89_RS29855 and PSLF89_RS32365 | -
rxn05449_c0: 12-methyl-trans-tridec-2-enoyl-ACP:NAD+ oxidoreductase (A-specific) | NADH + H+ + 12-methyl-trans-tridec-2-enoyl-ACP -> NAD + 12-methyl-tridecanoyl-ACP | cytosol | 1.3.1.0 | PSLF89_RS33605 | -
rxn05429_c0: 12-methyl-tridecanoyl-ACP:malonyl-[acyl-carrier-protein] C-acyltransferase (decarboxylating) | Malonyl-acyl-carrierprotein- + 12-methyl-tridecanoyl-ACP -> CO2 + ACP + 14-methyl-3-oxo-pentadecanoyl-ACP | cytosol | 2.3.1.0 | PSLF89_RS29865 and PSLF89_RS29845 | -
rxn05430_c0: 14-methyl-3-oxo-pentadecanoyl-ACP:NADP+ oxidoreductase | NADPH + H+ + 14-methyl-3-oxo-pentadecanoyl-ACP <-> NADP + 14-methyl-3-hydroxy-pentadecanoyl-ACP | cytosol | 1.1.1.0 | PSLF89_RS32380 and PSLF89_RS29855 and PSLF89_RS32365 | -
rxn00743_c0: Glycerone phosphate phosphohydrolase (alkaline optimum) | H2O + Glycerone-phosphate -> Phosphate + Glycerone | cytosol | 3.1.3.1, 3.1.3.2 | PSLF89_RS23830 | -
rxn10202_c0: glycerol-3-phosphate: acyl-coa acyltransferase (16:0) | H+ + Glycerol-3-phosphate + Palmitoyl-CoA -> CoA + 1-hexadecanoyl-sn-glycerol 3-phosphate | cytosol | 2.3.1.15 | PSLF89_RS29870 and PSLF89_RS22650 | -
rxn10211_c0: palmitoyl-1-acylglycerol-3-phosphate O-acyltransferase | Palmitoyl-CoA + 1-hexadecanoyl-sn-glycerol 3-phosphate -> CoA + 1,2-dihexadecanoyl-sn-glycerol 3-phosphate | cytosol | 2.3.1.51 | PSLF89_RS33395 | -
rxn05252_c0: FACOAL170(ISO) | ATP + CoA + fa11 -> PPi + AMP + fa11coa | cytosol | 6.2.1.3 | PSLF89_RS09030 and PSLF89_RS23385 | -
rxn10295_c0: isopentadecanoyl-lipoteichoic acid synthesis (n=24), linked, unsubstituted | 24 CDPglycerol + Diglucosyl-1,2 diisopentadecanoylglycerol <-> 24 CMP + 24 H+ + Isopentadecanoyllipoteichoic acid (n=24), linked, unsubstituted | cytosol | 2.7.8.12 | PSLF89_RS07090 | -
rxn05249_c0: FACOAL150(ISO) | ATP + CoA + fa3 -> PPi + AMP + fa3coa | cytosol | 6.2.1.3 | PSLF89_RS09030 and PSLF89_RS23385 | -
rxn01241_c0: Dihydrolipoamide:NAD+ oxidoreductase | NAD + Dihydrolipoamide <-> NADH + H+ + Lipoamide | cytosol | 1.8.1.4 | PSLF89_RS25295 or PSLF89_RS14720 | -
rxn05447_c0: 8-methyl-trans-non-2-enoyl-ACP:NAD+ oxidoreductase (A-specific) | NADH + H+ + 8-methyl-trans-non-2-enoyl-ACP -> NAD + 8-methyl-nonanoyl-ACP | cytosol | 1.3.1.0 | PSLF89_RS33605 | -
rxn05421_c0: 8-methyl-nonanoyl-ACP:malonyl-[acyl-carrier-protein] C-acyltransferase (decarboxylating) | Malonyl-acyl-carrierprotein- + 8-methyl-nonanoyl-ACP -> CO2 + ACP + 10-methyl-3-oxo-undecanoyl-ACP | cytosol | 2.3.1.0 | PSLF89_RS29865 and PSLF89_RS29845 | -
rxn05422_c0: 10-methyl-3-oxo-undecanoyl-ACP:NADP+ oxidoreductase | NADPH + H+ + 10-methyl-3-oxo-undecanoyl-ACP <-> NADP + 10-methyl-3-hydroxy-undecanoyl-ACP | cytosol | 1.1.1.0 | PSLF89_RS32380 and PSLF89_RS29855 and PSLF89_RS32365 | -
rxn10290_c0: myristoyl-lipoteichoic acid synthesis (n=24), linked, unsubstituted | 24 CDPglycerol + Diglucosyl-1,2 dimyristoylglycerol <-> 24 CMP + 24 H+ + Myristoyllipoteichoic acid (n=24), linked, unsubstituted | cytosol | 2.7.8.12 | PSLF89_RS07090 | -
rxn10192_c0: CDP-glycerol:poly(glycerophosphate) glycerophosphotransferase | 45 CDPglycerol + N-Acetyl-beta-D-mannosaminyl-1,4-N-acetyl-D- glucosaminyldiphosphoundecaprenol <-> 45 CMP + 45 H+ + Prenol-45n teichoic acid | cytosol | 2.7.8.12 | PSLF89_RS07090 | -
rxn04133_c0: rxn04133 | H2O + 5-Hydroxyisourate -> CO2 + H+ + Allantoin | cytosol | - | - | -
rxn10289_c0: palmitoyl-lipoteichoic acid synthesis (n=24), linked, unsubstituted | 24 CDPglycerol + Diglucosyl-1,2 dipalmitoylglycerol <-> 24 CMP + 24 H+ + Palmitoyllipoteichoic acid (n=24), linked, unsubstituted | cytosol | 2.7.8.12 | PSLF89_RS07090 | -
rxn06526_c0: protein-dithiol:NADP+ oxidoreductase | NADP + Protein dithiol <-> NADPH + H+ + Protein disulfide | cytosol | 1.8.1.8 | PSLF89_RS25905 | -
rxn05464_c0: trans-Octodec-2-enoyl-ACP:NAD+ oxidoreductase (A-specific) | NADH + H+ + trans-Octodec-2-enoyl-ACP -> NAD + Octodecanoyl-ACP | cytosol | 1.3.1.0 | PSLF89_RS33605 | -
rxn00877_c0: 2-Methylpropanoyl-CoA CoA-carbonylmutase | Butyryl-CoA -> Isobutyryl-CoA | cytosol | 5.4.99.13 | - | -
rxn01923_c0: 2-Methylpropanoyl-CoA:oxygen 2,3-oxidoreductase | O2 + 2 Isobutyryl-CoA -> 2 H2O + 2 Methacrylyl-CoA | cytosol | 1.3.99.2 | PSLF89_RS26975 | -
rxn12224_c0: 2-octaprenyl-6-methoxyphenol hydroxylase | O2 + 2-Octaprenyl-6-methoxyphenol -> H2O + 2-Octaprenyl-6-methoxy-1,4-benzoquinone | cytosol | - | - | -
rxn04675_c0: menaquinone biosynthesis protein-related | 2-Oxoglutarate + H+ + Isochorismate -> CO2 + Pyruvate + SHCHC | cytosol | 2.5.1.64, 4.1.1.71, 4.1.3.- | - | -
rxn12239_c0: 4-hydroxy-benzyl-alcohol dehydrogenase | NAD + 4-Hydroxy-benzylalcohol -> NADH + H+ + p-Hydroxybenzaldehyde | cytosol | - | - | -
rxn10336_c0: stearoyl-cardiolipin synthase | 2 Phosphatidylglycerol dioctadecanoyl -> Glycerol + Stearoylcardiolipin (B. subtilis) | cytosol | - | - | -
rxn00050_c0: rxn00050 | 2 Hydantoin-propionate -> O2 + 2 H+ + 2 4-Imidazolone-5-propanoate | cytosol | 1.14.13.- | - | -
rxn07438_c0: peptide-methionine:thioredoxin-disulfide S-oxidoreductase | H2O + trdox + Peptide-L-methionine <-> trdrd + Peptide-L-methionine (R)-S-oxide | cytosol | 1.8.4.12 | PSLF89_RS24170 and PSLF89_RS26330 | -
rxn09296_c0: hydrogen peroxide reductase (thioredoxin) | H2O2 + trdrd -> 2 H2O + trdox | cytosol | 1.11.1.- | PSLF89_RS32920 | -
rxn06459_c0: 5,10-Methylenetetrahydrofolate:tRNA-UpsiC (uracil-5-)-methyltransferase | 5-10-Methylenetetrahydrofolate + FADH2 + tRNA UpsiC -> FAD + H+ + Tetrahydrofolate + tRNA TpsiC | cytosol | 2.1.1.74 | - | -
rxn11951_c0: S-Adenosyl-L-methionine:tRNA (uracil-5-)-methyltransferase | S-Adenosyl-homocysteine + H+ + tRNA TpsiC -> S-Adenosyl-L-methionine + tRNA UpsiC | cytosol | 2.1.1.35 | - | -